Pathway: Biosynthesis of nucleotide sugars - Mycoplasma phocae
KEGG pathway mpho01250
Organism: Mycoplasma phocae (Prokaryotes > Bacteria > Mycoplasmatota > Metamycoplasma)
Derived from the reference map by orthology, which does not show that the pathway is active here.
Class: Pathway map

Reactions
alpha-D-Glucose 6-phosphate => D-Glucose 1-phosphate. D-Glucose 1-phosphate <=> alpha-D-Glucose 6-phosphate (R00959, EC 5.4.2.2). Catalysed by phosphoglucomutase: DA803_00410.
alpha-D-Glucose 6-phosphate <=> D-Fructose 6-phosphate (R13199, EC 5.3.1.9). Catalysed by glucose-6-phosphate isomerase: DA803_00080.
